One subsystem of blankName (saracardoso/Metabolic_Models), a genome-scale metabolic model of Homo sapiens: 21 reactions and 45 genes.

reaction | equation | compartment | EC | gene rule | PMID
MAR00153 | ATP + CoA + propanoate => AMP + PPi + propanoyl-CoA | cytosol | 6.2.1.17, 6.2.1.1, 3.1.2.2 | ACSS3 or ACSS2 or ACSS1 | 11013297, 11013297, 10843999, 11150295, 1924964, 2009071, 7341659 Closed in the default model.
MAR04331 | AMP + H+ + propanoyl-CoA => CoA + propinol adenylate | cytosol | 6.2.1.17, 6.2.1.1 | ACSS3 or ACSS2 or ACSS1 | 10843999, 1924964, 2009071, 2884217, 7341659 Closed in the default model.
MAR08078 | H2O + OAA + propanoyl-CoA => 2-methylcitrate + CoA + H+ | cytosol | - | - | -
MAR03800 | 2-oxobutyrate + CoA + NAD+ => CO2 + NADH + propanoyl-CoA | mitochondria | 1.2.7.2 | BCKDHB and DLD and DBT and BCKDHA | 2649080, 283398, 3718468, 9381974
MAR03212 | FAD + propanoyl-CoA => acrylyl-CoA + FADH2 | mitochondria | 1.3.99.3 | ACAD10 or ACADM or ACADS or ACAD8 or ACAD9 or ACADSB or ACAD11 | - Closed in the default model.
MAR03797 | AMP + PPi + propanoyl-CoA => ATP + CoA + propanoate | mitochondria | 6.2.1.17 | ACSS3 or ACSS2 or ACSS1 | 10843999, 11150295, 1924964, 2009071, 7341659 Closed in the default model.
MAR04460 | ATP + H+ + propanoate => PPi + propinol adenylate | mitochondria | 6.2.1.1, 6.2.1.17 | ACSS3 or ACSS2 or ACSS1 | 10843999, 1924964, 2009071, 2884217, 7341659 Closed in the default model.
Formation of 2-Methyl-3-Oxo-Valeryl Coa | 2 propanoyl-CoA <=> CoA + 2-Methyl-3-Oxo-Valeryl Coenzyme A | mitochondria | 2.3.1.9 | ACAT1 | -
Formation of 2-Methyl-3-Oxo-Valerate | H2O + 2-Methyl-3-Oxo-Valeryl Coenzyme A => CoA + H+ + 2-Methyl-3-Oxo-Valerate | mitochondria | - | - | -
MAR04105 | H+ + malonyl-CoA => acetyl-CoA + CO2 | cytosol | 4.1.1.9 | MLYCD | 101148, 10455107, 15003260, 4180063, 4731972, 5578610, 9869665 Closed in the default model.
MAR04106 | H+ + malonyl-CoA => acetyl-CoA + CO2 | mitochondria | 4.1.1.9 | MLYCD | 101148, 10455107, 15003260, 4180063, 4731972, 5578610, 9869665 Closed in the default model.
MAR04107 | H+ + malonyl-CoA => acetyl-CoA + CO2 | peroxisome | 4.1.1.9 | MLYCD | 101148, 10455107, 15003260, 4180063, 4731972, 5578610, 9869665 Closed in the default model.
MAR04459 | ATP + H+ + propanoate => PPi + propinol adenylate | cytosol | 6.2.1.1, 6.2.1.17 | ACSS3 or ACSS2 or ACSS1 | 10843999, 1924964, 2009071, 2884217, 7341659 Closed in the default model.
MAR04464 | acetoacetate + H+ => acetone + CO2 | mitochondria | 4.1.1.4 | - | 4076528, 4624981, 963888
MAR04741 | 3-hydroxypropionyl-CoA + H2O => CoA + H+ + hydracrylate | mitochondria | 3.1.2.4 | HIBCH | 10989434, 8188708, 8824301
MAR04497 | hydracrylate + NAD+ => 3-oxopropanoate + H+ + NADH | mitochondria | 1.1.1.59 | DHCR24 | 13672942
MAR04282 | 3-oxopropanoate + CoA + NAD+ => acetyl-CoA + CO2 + NADH | mitochondria | 1.2.1.18, 1.2.1.27 | ALDH6A1 | 10989432, 1527093, 2768248, 4285894 Closed in the default model.
MAR09803 | 2 H+ + malonyl-CoA + NADPH => H2O + NADP+ + 3-oxopropionyl-CoA | mitochondria | - | - | - Closed in the default model.
MAR09804 | 3-hydroxypropionyl-CoA + NADP+ => H+ + NADPH + 3-oxopropionyl-CoA | mitochondria | 1.1.1.- | HSD17B14 or HSD3B7 or DHRS2 or HTATIP2 or RDH10 or MDH1B or RDH12 or CBR4 or CTBP1 or RDH13 or BDH2 or HSD11B1L or SDR9C7 or SDR16C5 or HSD11B2 or SDR42E2 or SDR42E1 or WWOX or AKR1C1 or ADH5 or AKR1B10 or HSD17B11 or AKR1C4 or HSD17B8 or AKR1B15 or RDH14 | - Closed in the default model.
Acetate Coenzyme A Ligase (ADP-Forming) | ATP + CoA + propanoate => ADP + Pi + propanoyl-CoA | cytosol | 6.2.1.13 | ACSS2 | 10843999 Closed in the default model.
Formation of 2-Methyl-3-Hydroxy-Valerate | H+ + NADH + 2-Methyl-3-Oxo-Valerate <=> NAD+ + 2-Methyl-3-Hydroxy-Valerate | cytosol | - | - | -

Subsystem: Propanoate metabolism